Metabolite Repair in an organism or community that the file does not name
Subsystem of SRR9219813.asm1 (Gibbons-Lab/2021_microbiome_course_data), a genome-scale metabolic model of an organism or community that the file does not name. It holds 8 reactions and 2 genes.
The model file names no subsystems; reactions are grouped by the subsystem or pathway that their identifiers have in BiGG, VMH, KEGG or MetaCyc, so a group may be only a fragment of its pathway.

1. NADH hydratase (NADHHR)
   H2O + NADH => (R)-NADHX  (cytosol)
   Genes: k141_49_62 (can also be spontaneous)

2. NADHX epimerase (NADHXE)
   Adenosine 5'-(3-{5-[(2S)-5-carbamoyl-2-hydroxy-3,4-dihydropyridin-1-yl]-5-deoxy-?-D-ribofuranosyl} dihydrogen diphosphate) <=> (R)-NADHX  (cytosol)
   Genes: k141_10_81

3. NADH hydratase (NADHHS)
   H2O + NADH => Adenosine 5'-(3-{5-[(2S)-5-carbamoyl-2-hydroxy-3,4-dihydropyridin-1-yl]-5-deoxy-?-D-ribofuranosyl} dihydrogen diphosphate)  (cytosol)
   Genes: k141_49_62 (can also be spontaneous)

4. NADHX dehydratase (NADHXD)
   ADP + Adenosine 5'-(3-{5-[(2S)-5-carbamoyl-2-hydroxy-3,4-dihydropyridin-1-yl]-5-deoxy-?-D-ribofuranosyl} dihydrogen diphosphate) => AMP + H+ + NADH + Phosphate  (cytosol)
   Genes: k141_10_81

5. NADPH hydratase (NADPHHR)
   H2O + NADPH => (R)-NADPHX  (cytosol)
   Genes: k141_49_62 (can also be spontaneous)

6. NADPHX epimerase (NADPHXE)
   (R)-NADPHX <=> (S)-NADPHX  (cytosol)
   Genes: k141_10_81

7. NADPHX dehydratase (NADPHXD)
   ADP + (S)-NADPHX => AMP + H+ + NADPH + Phosphate  (cytosol)
   Genes: k141_10_81

8. NADPH hydratase (NADPHHS)
   H2O + NADPH => (S)-NADPHX  (cytosol)
   Genes: k141_49_62 (can also be spontaneous)